Phenylalanine metabolism in an organism or community that the file does not name
Subsystem of S93_minglc_871_04-11-2021 (andreas-wagner-uzh/community-assembly-2022), a genome-scale metabolic model of an organism or community that the file does not name. It holds 11 reactions.
The model file names no subsystems; reactions are grouped by the subsystem or pathway that their identifiers have in BiGG, VMH, KEGG or MetaCyc, so a group may be only a fragment of its pathway.

1. L-Phenylalanine racemase (ATP-hydrolysing) (R00686)
   H2O + ATP + L-Phenylalanine <-> PPi + AMP + D-Phenylalanine  (cytosol)

2. D-Phenylalanine:2-oxoglutarate aminotransferase (R01582)
   2-Oxoglutarate + D-Phenylalanine <-> phpyr + glu-D  (cytosol)

3. Phenyllactate:NADP+ oxidoreductase (R01371)
   NADP + PLCT <-> NADPH + H+ + phpyr  (cytosol)

4. Phenylpyruvate carboxy-lyase (R01377)
   phpyr -> CO2 + pacald  (cytosol)

5. Aldehyde:NADP+ oxidoreductase (R02537)
   H2O + NADP + pacald <-> NADPH + H+ + pac  (cytosol)

6. L-Phenylalanine(L-histidine):pyruvate aminotransferase (R00692)
   Pyruvate + L-Phenylalanine <-> L-Alanine + phpyr  (cytosol)

7. rxn01039 (R01426)
   2 H2O + NAD + cinnm -> NADH + Acetate + H+ + Benzoate  (cytosol)

8. L-Phenylalanine:oxygen 2-oxidoreductase (decarboxylating) (R00698)
   O2 + L-Phenylalanine -> H2O + CO2 + 2-Phenylacetamide  (cytosol)

9. trans-Cinnamate,NADH:oxygen oxidoreductase (2,3-hydroxylating) (R06783)
   NADH + O2 + H+ + cinnm -> NAD + cenchddd  (cytosol)

10. trans-Cinnamate,NADPH:oxygen oxidoreductase (2-hydroxylating) (R02254)
   NADPH + O2 + H+ + cinnm -> H2O + NADP + trans-2-Hydroxycinnamate  (cytosol)

11. (S)-3-hydroxyacyl-CoA:NAD+ oxidoreductase (R06941)
   NAD + 3hadpcoa -> NADH + H+ + oxadpcoa  (cytosol)